iMR539_curated (GabYvonDurocher/etcGEMs): Menaquinone and Phylloquinone Biosynthesis
Organism: an organism or community that the file does not name
7 reactions.

- H2O + Succinylbenzoate <-> SHCHC in the cytosol. O-succinylbenzoate-CoA synthase (EC 4.2.1.-, 4.2.1.113), no gene assigned.
- H+ + CoA + ATP + Succinylbenzoate <-> PPi + AMP + Succinylbenzoyl-CoA in the cytosol. O-Succinylbenzoate:CoA ligase (AMP-forming) (EC 6.2.1.26), no gene assigned.
- H+ + Succinylbenzoyl-CoA -> H2O + 1,4-Dihydroxy-2-naphthoyl-CoA in the cytosol. rxn05024 (EC 4.1.3.36), no gene assigned.
- Chorismate <-> Isochorismate in the cytosol. Chorismate hydroxymutase (EC 5.4.4.2, 5.4.99.6), no gene assigned.
- H+ + 2-Oxoglutarate + Isochorismate -> CO2 + 2-Succinyl-5-enolpyruvyl-6-hydroxy-3-cyclohexene-1-carboxylate in the cytosol. 2-succinyl-5-enolpyruvyl-6-hydroxy-3-cyclohexene-1-carboxylate (EC 2.2.1.9), no gene assigned.
- 2-Succinyl-5-enolpyruvyl-6-hydroxy-3-cyclohexene-1-carboxylate -> Pyruvate + SHCHC in the cytosol. 2-succinyl-6-hydroxy-2,4-cyclohexadiene-1-carboxylate synthase (EC 4.2.99.20), no gene assigned.
- CoA + 1-4-Dihydroxy-2-naphthoate -> Succinylbenzoyl-CoA in the cytosol. O-Succinylbenzoyl-CoA 1,4-dihydroxy-2-naphthoate-lyase (EC 4.1.3.36), no gene assigned.